Transport, extracellular in an organism or community that the file does not name
Subsystem of SsalmonicidaATCC50377 (maureencarey/paradigm), a genome-scale metabolic model of an organism or community that the file does not name. It holds 62 reactions and 8 genes.
The model file names no subsystems; reactions are grouped by the subsystem or pathway that their identifiers have in BiGG, VMH, KEGG or MetaCyc, so a group may be only a fragment of its pathway.

1. CAATPS
   ATP [cytosol] + 2 Calcium [cytosol] + H2O [cytosol] => ADP [cytosol] + 2 Calcium [extracellular space] + H+ [extracellular space] + Phosphate [cytosol]
   Genes: SS50377_13502-t26_1-p1
   MetaNetX MNXR96438

2. Aminophospholipid translocase (pe1801829Z12Z), extracellular
   ATP [cytosol] + H2O [cytosol] + Phosphatidylethanolamine (18:0/18:2(9Z,12Z)) [cytosol] => ADP [cytosol] + H+ [cytosol] + Phosphatidylethanolamine (18:0/18:2(9Z,12Z)) [extracellular space] + Phosphate [cytosol]
   Genes: SS50377_10437-t26_1-p1
   MetaNetX MNXR102447

3. Aminophospholipid translocase (pe18111Z1829Z12Z), extracellular
   ATP [cytosol] + H2O [cytosol] + Phosphatidylethanolamine (18:1(11Z)/18:2(9Z,12Z)) [cytosol] => ADP [cytosol] + H+ [cytosol] + Phosphatidylethanolamine (18:1(11Z)/18:2(9Z,12Z)) [extracellular space] + Phosphate [cytosol]
   Genes: SS50377_10437-t26_1-p1
   MetaNetX MNXR102452

4. Aminophospholipid translocase (pe18111Z1835Z9Z12Z), extracellular
   ATP [cytosol] + H2O [cytosol] + Phosphatidylethanolamine (18:1(11Z)/18:3(5Z,9Z,12Z)) [cytosol] => ADP [cytosol] + H+ [cytosol] + Phosphatidylethanolamine (18:1(11Z)/18:3(5Z,9Z,12Z)) [extracellular space] + Phosphate [cytosol]
   Genes: SS50377_10437-t26_1-p1
   MetaNetX MNXR102453

5. Aminophospholipid translocase (pe1819Z1819Z), extracellular
   ATP [cytosol] + H2O [cytosol] + Phosphatidylethanolamine (18:1(9Z)/18:1(9Z)) [cytosol] => ADP [cytosol] + H+ [cytosol] + Phosphatidylethanolamine (18:1(9Z)/18:1(9Z)) [extracellular space] + Phosphate [cytosol]
   Genes: SS50377_10437-t26_1-p1
   MetaNetX MNXR102455

6. Aminophospholipid translocase (pe1819Z1845Z9Z12Z15Z), extracellular
   ATP [cytosol] + H2O [cytosol] + Phosphatidylethanolamine (18:1(9Z)/18:4(5Z,9Z,12Z,15Z)) [cytosol] => ADP [cytosol] + H+ [cytosol] + Phosphatidylethanolamine (18:1(9Z)/18:4(5Z,9Z,12Z,15Z)) [extracellular space] + Phosphate [cytosol]
   Genes: SS50377_10437-t26_1-p1
   MetaNetX MNXR102458

7. Aminophospholipid translocase (pgp18111Z160), extracellular
   ATP [cytosol] + H2O [cytosol] + Phosphatidylglycerophosphate (1-(11Z)-octadecenoyl,2-hexadecanoyl, 18:1(11Z)/16:0) [cytosol] => ADP [cytosol] + H+ [cytosol] + Phosphatidylglycerophosphate (1-(11Z)-octadecenoyl,2-hexadecanoyl, 18:1(11Z)/16:0) [extracellular space] + Phosphate [cytosol]
   Genes: SS50377_10437-t26_1-p1
   MetaNetX MNXR102556

8. Deoxyribose transport via ABC system
   ATP [cytosol] + Deoxyribose [extracellular space] + H2O [cytosol] => ADP [cytosol] + Deoxyribose [cytosol] + H+ [cytosol] + Phosphate [cytosol]
   Genes: SS50377_11419-t26_1-p1
   MetaNetX MNXR97782

9. D fructose transport in via proton symport
   D-Fructose [extracellular space] + H+ [extracellular space] => D-Fructose [cytosol] + H+ [cytosol]
   Genes: SS50377_19171-t26_1-p1
   MetaNetX MNXR99664

10. D-fructose transport in via uniport
   D-Fructose [extracellular space] <=> D-Fructose [cytosol]
   MetaNetX MNXR99663

11. Aminophospholipid translocase (pail1819Z160), extracellular
   ATP [cytosol] + H2O [cytosol] + 1-Phosphatidyl-D-myo-inositol (1-(9Z)-octadecenoyl,2-hexadecanoyl, 18:1(9Z)/16:0) [cytosol] => ADP [cytosol] + H+ [cytosol] + 1-Phosphatidyl-D-myo-inositol (1-(9Z)-octadecenoyl,2-hexadecanoyl, 18:1(9Z)/16:0) [extracellular space] + Phosphate [cytosol]
   Genes: SS50377_10437-t26_1-p1
   MetaNetX MNXR102330

12. Aminophospholipid translocase (pe1801819Z), extracellular
   ATP [cytosol] + H2O [cytosol] + Phosphatidylethanolamine (18:0/18:1(9Z)) [cytosol] => ADP [cytosol] + H+ [cytosol] + Phosphatidylethanolamine (18:0/18:1(9Z)) [extracellular space] + Phosphate [cytosol]
   Genes: SS50377_10437-t26_1-p1
   MetaNetX MNXR102446

13. Aminophospholipid translocase (pe1819Z1829Z12Z), extracellular
   ATP [cytosol] + H2O [cytosol] + Phosphatidylethanolamine (18:1(9Z)/18:2(9Z,12Z)) [cytosol] => ADP [cytosol] + H+ [cytosol] + Phosphatidylethanolamine (18:1(9Z)/18:2(9Z,12Z)) [extracellular space] + Phosphate [cytosol]
   Genes: SS50377_10437-t26_1-p1
   MetaNetX MNXR102456

14. Aminophospholipid translocase (pg18111Z160), extracellular
   ATP [cytosol] + H2O [cytosol] + Phosphatidylglycerol (1-(11Z)-octadecenoyl,2-hexadecanoyl, 18:1(11Z)/16:0) [cytosol] => ADP [cytosol] + H+ [cytosol] + Phosphatidylglycerol (1-(11Z)-octadecenoyl,2-hexadecanoyl, 18:1(11Z)/16:0) [extracellular space] + Phosphate [cytosol]
   Genes: SS50377_10437-t26_1-p1
   MetaNetX MNXR102522

15. Aminophospholipid translocase (pg1819Z160), extracellular
   ATP [cytosol] + H2O [cytosol] + Phosphatidylglycerol (1-(9Z)-octadecenoyl,2-hexadecanoyl, 18:1(9Z)/16:0) [cytosol] => ADP [cytosol] + H+ [cytosol] + Phosphatidylglycerol (1-(9Z)-octadecenoyl,2-hexadecanoyl, 18:1(9Z)/16:0) [extracellular space] + Phosphate [cytosol]
   Genes: SS50377_10437-t26_1-p1
   MetaNetX MNXR102523

16. Aminophospholipid translocase (pgp1819Z160), extracellular
   ATP [cytosol] + H2O [cytosol] + Phosphatidylglycerophosphate (1-(9Z)-octadecenoyl,2-hexadecanoyl, 18:1(9Z)/16:0) [cytosol] => ADP [cytosol] + H+ [cytosol] + Phosphatidylglycerophosphate (1-(9Z)-octadecenoyl,2-hexadecanoyl, 18:1(9Z)/16:0) [extracellular space] + Phosphate [cytosol]
   Genes: SS50377_10437-t26_1-p1
   MetaNetX MNXR102557

17. Acetate reversible transport via proton symport
   Acetate [extracellular space] + H+ [extracellular space] => Acetate [cytosol] + H+ [cytosol]
   Genes: SS50377_12283-t26_1-p1
   MetaNetX MNXR95429

18. Glucose transport  uniport
   D-Glucose [extracellular space] => D-Glucose [cytosol]
   Genes: SS50377_15381-t26_1-p1 or SS50377_19171-t26_1-p1
   MetaNetX MNXR100188

19. D mannose transport in via proton symport
   H+ [extracellular space] + D-Mannose [extracellular space] => H+ [cytosol] + D-Mannose [cytosol]
   Genes: SS50377_19171-t26_1-p1
   MetaNetX MNXR101403

20. Sodium proton antiporter  HNA is 11
   H+ [extracellular space] + Sodium [cytosol] => H+ [cytosol] + Sodium [extracellular space]
   Genes: SS50377_14394-t26_1-p1
   Rhea 29420, 29422; MetaNetX MNXR101803

21. Aminophospholipid translocase (pe1801835Z9Z12Z), extracellular
   ATP [cytosol] + H2O [cytosol] + Phosphatidylethanolamine (18:0/18:3(5Z,9Z,12Z)) [cytosol] => ADP [cytosol] + H+ [cytosol] + Phosphatidylethanolamine (18:0/18:3(5Z,9Z,12Z)) [extracellular space] + Phosphate [cytosol]
   Genes: SS50377_10437-t26_1-p1
   MetaNetX MNXR102448

22. Aminophospholipid translocase (pe1801845Z9Z12Z15Z), extracellular
   ATP [cytosol] + H2O [cytosol] + Phosphatidylethanolamine (18:0/18:4(5Z,9Z,12Z,15Z)) [cytosol] => ADP [cytosol] + H+ [cytosol] + Phosphatidylethanolamine (18:0/18:4(5Z,9Z,12Z,15Z)) [extracellular space] + Phosphate [cytosol]
   Genes: SS50377_10437-t26_1-p1
   MetaNetX MNXR102449

23. Aminophospholipid translocase (pe18111Z1819Z), extracellular
   ATP [cytosol] + H2O [cytosol] + Phosphatidylethanolamine (18:1(11Z)/18:1(9Z)) [cytosol] => ADP [cytosol] + H+ [cytosol] + Phosphatidylethanolamine (18:1(11Z)/18:1(9Z)) [extracellular space] + Phosphate [cytosol]
   Genes: SS50377_10437-t26_1-p1
   MetaNetX MNXR102451

24. Aminophospholipid translocase (pe18111Z1845Z9Z12Z15Z), extracellular
   ATP [cytosol] + H2O [cytosol] + Phosphatidylethanolamine (18:1(11Z)/18:4(5Z,9Z,12Z,15Z)) [cytosol] => ADP [cytosol] + H+ [cytosol] + Phosphatidylethanolamine (18:1(11Z)/18:4(5Z,9Z,12Z,15Z)) [extracellular space] + Phosphate [cytosol]
   Genes: SS50377_10437-t26_1-p1
   MetaNetX MNXR102454

25. Aminophospholipid translocase (pe1829Z12Z1835Z9Z12Z), extracellular
   ATP [cytosol] + H2O [cytosol] + Phosphatidylethanolamine (18:2(9Z,12Z)/18:3(5Z,9Z,12Z)) [cytosol] => ADP [cytosol] + H+ [cytosol] + Phosphatidylethanolamine (18:2(9Z,12Z)/18:3(5Z,9Z,12Z)) [extracellular space] + Phosphate [cytosol]
   Genes: SS50377_10437-t26_1-p1
   MetaNetX MNXR102460

26. ATPase  cytosolic, EC 3.6.3.37, 3.6.3.49, 3.6.3.35, 3.6.3.12, 3.6.3.20, 3.6.3.18, 3.6.4.11, 3.6.3.34, 3.6.3.17, 3.6.3.23, 3.6.3.4, 3.6.4.4, 3.6.3.24, 3.6.1.5, 3.6.3.50, 3.6.3.51, 3.6.4.3, 3.6.3.52, 3.6.3.32, 3.6.3.8, 3.6.3.25, 3.6.3.33, 3.6.3.2, 3.6.3.31, 3.6.3.46, 3.6.1.3, 3.6.4.8, 3.6.3.22, 3.6.3.29, 3.6.3.15, 3.6.3.3, 3.6.3.6, 3.6.4.13, 3.6.3.14, 3.6.3.9, 3.6.3.11, 3.6.3.16, 3.6.3.30, 3.6.4.1, 3.6.3.27, 3.6.4.10, 3.6.4.12, 3.6.1.8, 3.6.3.38, 3.6.3.39, 3.6.3.26, 3.6.3.44, 3.6.3.53, 3.6.3.7, 3.6.4.6, 3.6.3.21, 3.6.4.9, 3.6.3.19, 3.6.3.28, 3.6.3.40, 3.6.3.48, 3.6.3.36, 3.6.3.1, 3.6.3.43, 3.6.3.5, 3.6.4.5, 3.6.4.2, 3.6.3.54, 3.6.1.15, 3.6.4.7, 3.6.3.42, 3.6.3.41, 3.6.3.47, 3.6.3.10
   ATP [cytosol] + H2O [cytosol] => ADP [cytosol] + H+ [extracellular space] + Phosphate [cytosol]
   Genes: SS50377_16656-t26_1-p1
   Rhea 13065, 13068; KEGG R00086; MetaNetX MNXR96131

27. Aminophospholipid translocase (pail18111Z160), extracellular
   ATP [cytosol] + H2O [cytosol] + 1-Phosphatidyl-D-myo-inositol (1-(11Z)-octadecenoyl,2-hexadecanoyl, 18:1(11Z)/16:0) [cytosol] => ADP [cytosol] + H+ [cytosol] + 1-Phosphatidyl-D-myo-inositol (1-(11Z)-octadecenoyl,2-hexadecanoyl, 18:1(11Z)/16:0) [extracellular space] + Phosphate [cytosol]
   Genes: SS50377_10437-t26_1-p1
   MetaNetX MNXR102329

28. Aminophospholipid translocase (pe1819Z1835Z9Z12Z), extracellular
   ATP [cytosol] + H2O [cytosol] + Phosphatidylethanolamine (18:1(9Z)/18:3(5Z,9Z,12Z)) [cytosol] => ADP [cytosol] + H+ [cytosol] + Phosphatidylethanolamine (18:1(9Z)/18:3(5Z,9Z,12Z)) [extracellular space] + Phosphate [cytosol]
   Genes: SS50377_10437-t26_1-p1
   MetaNetX MNXR102457

29. Ca ATPase
   ATP [cytosol] + Calcium [cytosol] + H2O [cytosol] => ADP [cytosol] + Calcium [extracellular space] + H+ [extracellular space] + Phosphate [cytosol]

30. Sodium proton antiporter (H:NA is 1.5)
   3 H+ [extracellular space] + 2 Sodium [cytosol] => 3 H+ [cytosol] + 2 Sodium [extracellular space]
   Rhea 29247, 29248; MetaNetX MNXR101914

31. N-acetylneuraminate proton symport
   N-Acetylneuraminate [extracellular space] + H+ [extracellular space] => N-Acetylneuraminate [cytosol] + H+ [cytosol]
   Rhea 28989, 28987; MetaNetX MNXR95291

32. Heme Transport by ABCg2
   ATP [cytosol] + H2O [cytosol] + Protoheme C34H30FeN4O4 [cytosol] => ADP [cytosol] + H+ [cytosol] + Protoheme C34H30FeN4O4 [extracellular space] + Phosphate [cytosol]

33. D-glucose transport in via proton symport
   D-Glucose [extracellular space] + 2 H+ [extracellular space] => D-Glucose [cytosol] + 2 H+ [cytosol]
   MetaNetX MNXR100239

34. Glycine secretion via secretory vesicle (ATP driven)
   ATP [cytosol] + 3 Glycine [cytosol] + H2O [cytosol] => ADP [cytosol] + 3 Glycine [extracellular space] + H+ [cytosol] + Phosphate [cytosol]
   MetaNetX MNXR100366

35. Uptake of Hexadecanoate by the enterocytes, EC 6.2.1.3
   ATP [cytosol] + CoA [cytosol] + Hexadecanoate (n-C16:0) [extracellular space] => AMP [cytosol] + Palmitoyl-CoA (n-C16:0CoA) [cytosol] + Diphosphate [cytosol]
   MetaNetX MNXR102341

36. D-glucose transport in via proton symport
   D-Glucose [extracellular space] + H+ [extracellular space] => D-Glucose [cytosol] + H+ [cytosol]
   MetaNetX MNXR100238

37. Uptake of uptake of Hexadecanoate by the enterocytes by the enterocytes
   ATP [cytosol] + CoA [cytosol] + Tetradecanoate (n-C14:0) [extracellular space] => AMP [cytosol] + Diphosphate [cytosol] + Tetradecanoyl-CoA (n-C14:0CoA) [cytosol]
   MetaNetX MNXR104970

38. Zinc (Zn2+)-Iron (Fe2+) Permease (Zip), Tcdb:2.A.55.2.3
   H+ [extracellular space] + Zinc [extracellular space] => H+ [cytosol] + Zinc [cytosol]

39. Secretion of Glycine  via Secretory Vesicle (ATP Driven)
   ATP [cytosol] + Glycine [cytosol] + H2O [cytosol] => ADP [cytosol] + Glycine [extracellular space] + H+ [cytosol] + Phosphate [cytosol]

40. D-galactose transport  via proton symport
   D-Galactose [extracellular space] + 2 H+ [extracellular space] => D-Galactose [cytosol] + 2 H+ [cytosol]
   MetaNetX MNXR100027

41. L-methionine transport via diffusion (extracellular to cytosol)
   L-Methionine [extracellular space] => L-Methionine [cytosol]
   MetaNetX MNXR101493

42. Major Facilitator(MFS) TCDB:2.A.1.44.1
   L-Serine [extracellular space] => L-Serine [cytosol]
   Rhea 35033, 35034; MetaNetX MNXR104354

43. PAP reversible uniport
   Adenosine 3',5'-bisphosphate [extracellular space] <=> Adenosine 3',5'-bisphosphate [cytosol]
   MetaNetX MNXR102382

44. L-valine transport via diffusion (extracellular to cytosol)
   L-Valine [extracellular space] => L-Valine [cytosol]
   Rhea 29704, 29705; MetaNetX MNXR105190

45. L-glutamine transport via diffusion
   L-Glutamine [extracellular space] => L-Glutamine [cytosol]
   MetaNetX MNXR100259

46. H2O transport via diffusion
   H2O [extracellular space] <=> H2O [cytosol]
   Rhea 29667, 29670; MetaNetX MNXR98641

47. Serine transport (Na, H coupled)
   H+ [cytosol] + 2 Sodium [extracellular space] + L-Serine [extracellular space] => H+ [extracellular space] + 2 Sodium [cytosol] + L-Serine [cytosol]
   MetaNetX MNXR104353

48. D-ribose transport via diffusion
   D-Ribose [extracellular space] => D-Ribose [cytosol]
   MetaNetX MNXR104036

49. Transport of L-Histidine with Symport of Sodium And Antiport of Proton by Snat5 Transporter
   H+ [cytosol] + L-Histidine [extracellular space] + Sodium [extracellular space] => H+ [extracellular space] + L-Histidine [cytosol] + Sodium [cytosol]

50. Citrate reversible transport via symport
   Citrate [extracellular space] + H+ [extracellular space] <=> Citrate [cytosol] + H+ [cytosol]
   Rhea 32125, 32123; MetaNetX MNXR96746

51. Hydrolysis of Alanylalanine
   D-Alanyl-D-alanine + H2O => 2 L-Alanine  (cytosol)
   MetaNetX MNXR95674

52. Ornithine transport via diffusion
   Ornithine [extracellular space] => Ornithine [cytosol]
   MetaNetX MNXR102223

53. L-leucine transport via diffusion
   L-Leucine [extracellular space] => L-Leucine [cytosol]
   MetaNetX MNXR101057

54. O2 transport  diffusion
   O2 [extracellular space] <=> O2 [cytosol]
   MetaNetX MNXR102090

55. Major Facilitator(MFS) TCDB:2.A.1.44.1
   L-Threonine [extracellular space] => L-Threonine [cytosol]
   Rhea 35021, 35020; MetaNetX MNXR104852

56. ABC bile acid transporter
   ATP [cytosol] + H2O [cytosol] + Taurocholic acid [cytosol] => ADP [cytosol] + H+ [cytosol] + Phosphate [cytosol] + Taurocholic acid [extracellular space]
   Rhea 50053, 50055; MetaNetX MNXR104744

57. Bile Acid Transport by ABCa8
   ATP [cytosol] + H2O [cytosol] + Taurocholic acid [extracellular space] => ADP [cytosol] + H+ [cytosol] + Phosphate [cytosol] + Taurocholic acid [cytosol]

58. Active transport
   ATP [cytosol] + H2O [cytosol] + Sulfate [cytosol] => ADP [cytosol] + H+ [cytosol] + Phosphate [cytosol] + Sulfate [extracellular space]
   Rhea 10192, 10195; MetaNetX MNXR105437

59. Sulfate transport via bicarbonate countertransport
   2 Bicarbonate [cytosol] + Sulfate [extracellular space] => 2 Bicarbonate [extracellular space] + Sulfate [cytosol]
   MetaNetX MNXR104463

60. Sulfate transport, extracellular
   2 H+ [cytosol] + Sulfate [cytosol] => 2 H+ [extracellular space] + Sulfate [extracellular space]

61. ATP-binding Cassette (ABC) TCDB:3.A.1.208.15
   ATP [cytosol] + Reduced glutathione [cytosol] + H2O [cytosol] => ADP [cytosol] + Reduced glutathione [extracellular space] + H+ [cytosol] + Phosphate [cytosol]
   Rhea 29788, 29789; MetaNetX MNXR100447

62. Glutathione transport
   Reduced glutathione [extracellular space] => Reduced glutathione [cytosol]
   MetaNetX MNXR100449

Genes: SS50377_13502-t26_1-p1, SS50377_10437-t26_1-p1, SS50377_11419-t26_1-p1, SS50377_19171-t26_1-p1, SS50377_12283-t26_1-p1, SS50377_15381-t26_1-p1, SS50377_14394-t26_1-p1, SS50377_16656-t26_1-p1